beta-Alanine metabolism in Desulfuromonas soudanensis
Subsystem of KBase model GCF_001278055.1, a genome-scale metabolic model of Desulfuromonas soudanensis. It holds 3 reactions and 2 genes.
The model file names no subsystems; reactions are grouped by the subsystem or pathway that their identifiers have in BiGG, VMH, KEGG or MetaCyc, so a group may be only a fragment of its pathway.

1. 3-Hydroxypropionyl-CoA hydro-lyase, EC 4.2.1.116, 4.2.1.17
   3-Hydroxypropanoyl-CoA <-> H2O + Acrylyl-CoA  (cytosol)
   Genes: DSOUD_RS13620

2. L-aspartate 1-carboxy-lyase (beta-alanine-forming), EC 4.1.1.11, 4.1.1.15
   L-Aspartate + H+ -> CO2 + beta-Alanine  (cytosol)

3. (R)-Pantoate:beta-alanine ligase (AMP-forming), EC 6.3.2.1
   ATP + beta-Alanine + Pantoate -> PPi + AMP + 2 H+ + PAN  (cytosol)
   Genes: DSOUD_RS07795